Glutathione metabolism in Pseudomonas aeruginosa PAO1
Subsystem of iPAE1146 (sybirg/S12_gem), a genome-scale metabolic model of Pseudomonas aeruginosa PAO1. It holds 7 reactions and 8 genes.

- NADP + 6-Phospho-D-gluconate -> NADPH + CO2 + D-Ribulose5-phosphate in the cytoplasm. phosphogluconate dehydrogenase (EC 1.1.1.44), encoded by PA0743. Closed in the default model.
- NADP + Isocitrate -> NADPH + CO2 + 2-Oxoglutarate in the cytoplasm. isocitrate dehydrogenase (NADP) (EC 1.1.1.42), encoded by icd [PA2623]. Closed in the default model.
- H+ + Ornithine -> CO2 + Putrescine in the cytoplasm. ornithine decarboxylase (EC 4.1.1.17), encoded by speC [PA4519] or ldcA [PA1818].
- Putrescine + S-Adenosylmethioninamine -> H+ + Spermidine + 5-Methylthioadenosine in the cytoplasm. spermidine synthase (EC 2.5.1.16), encoded by speE [PA1687].
- ATP + L-Cysteine + L-Glutamate -> H+ + Phosphate + ADP + gamma-Glutamylcysteine in the cytoplasm. glutamate-cysteine ligase (EC 6.3.2.2), encoded by gshA [PA5203].
- ATP + Glycine + gamma-Glutamylcysteine -> H+ + Phosphate + ADP + GSH in the cytoplasm. glutathione synthase (EC 6.3.2.3), encoded by gshB [PA0407].
- NADP + 2 GSH <-> H+ + NADPH + Oxidized glutathione in the cytoplasm. glutathione-disulfide reductase (EC 1.6.4.2, 1.8.1.7), encoded by gor [PA2025].